Purine metabolism - Brucella abortus BDW
KEGG pathway babb00230
Organism: Brucella abortus BDW (Prokaryotes > Bacteria > Alphaproteobacteria > Brucella)
Genes are placed on KEGG's reference pathway by orthology. The organism may not use every step.
Class: Metabolism > Nucleotide metabolism

## De novo purine biosynthesis, PRPP + glutamine => IMP (module M00048, complete in this genome)
(1) 5-Phospho-alpha-D-ribose 1-diphosphate + L-Glutamine => 5-Phosphoribosylamine. 5-Phosphoribosylamine + Diphosphate + L-Glutamate <=> L-Glutamine + 5-Phospho-alpha-D-ribose 1-diphosphate + H2O (R01072, EC 2.4.2.14). Catalysed by amidophosphoribosyltransferase: purF (DK48_1645).
(2) 5-Phosphoribosylamine => 5'-Phosphoribosylglycinamide. ATP + 5-Phosphoribosylamine + Glycine <=> ADP + Orthophosphate + 5'-Phosphoribosylglycinamide (R04144, EC 6.3.4.13). Catalysed by phosphoribosylamine---glycine ligase: purD (DK48_1675).
(3) 5'-Phosphoribosylglycinamide => 5'-Phosphoribosyl-N-formylglycinamide. 10-Formyltetrahydrofolate + 5'-Phosphoribosylglycinamide <=> Tetrahydrofolate + 5'-Phosphoribosyl-N-formylglycinamide (R04325, EC 2.1.2.2). Catalysed by phosphoribosylglycinamide formyltransferase 1: purN (DK48_1388).
(4) 5'-Phosphoribosyl-N-formylglycinamide => 2-(Formamido)-N1-(5'-phosphoribosyl)acetamidine. ATP + 5'-Phosphoribosyl-N-formylglycinamide + L-Glutamine + H2O <=> ADP + Orthophosphate + 2-(Formamido)-N1-(5'-phosphoribosyl)acetamidine + L-Glutamate (R04463, EC 6.3.5.3). Catalysed by phosphoribosylformylglycinamidine synthase subunit PurS: purS (DK48_1263); phosphoribosylformylglycinamidine synthase subunit PurQ / glutaminase: purQ (DK48_1264); phosphoribosylformylglycinamidine synthase subunit PurL: purL (DK48_1267).
(5) 2-(Formamido)-N1-(5'-phosphoribosyl)acetamidine => Aminoimidazole ribotide. ATP + 2-(Formamido)-N1-(5'-phosphoribosyl)acetamidine <=> ADP + Orthophosphate + Aminoimidazole ribotide (R04208, EC 6.3.3.1). Catalysed by phosphoribosylformylglycinamidine cyclo-ligase: purM (DK48_1387).
(6) Aminoimidazole ribotide => 5-Carboxyamino-1-(5-phospho-D-ribosyl)imidazole. ATP + Aminoimidazole ribotide + HCO3- <=> ADP + Orthophosphate + 5-Carboxyamino-1-(5-phospho-D-ribosyl)imidazole (R07404, EC 6.3.4.18). Catalysed by 5-(carboxyamino)imidazole ribonucleotide synthase: purK (DK48_413).
(7) 5-Carboxyamino-1-(5-phospho-D-ribosyl)imidazole <=> 1-(5-Phospho-D-ribosyl)-5-amino-4-imidazolecarboxylate (R07405, EC 5.4.99.18). Catalysed by 5-(carboxyamino)imidazole ribonucleotide mutase: purE (DK48_414).
(8) 1-(5-Phospho-D-ribosyl)-5-amino-4-imidazolecarboxylate <=> 1-(5'-Phosphoribosyl)-5-amino-4-(N-succinocarboxamide)-imidazole. ATP + 1-(5-Phospho-D-ribosyl)-5-amino-4-imidazolecarboxylate + L-Aspartate <=> ADP + Orthophosphate + 1-(5'-Phosphoribosyl)-5-amino-4-(N-succinocarboxamide)-imidazole (R04591, EC 6.3.2.6). Catalysed by phosphoribosylaminoimidazole-succinocarboxamide synthase: purC (DK48_1262).
(9) 1-(5'-Phosphoribosyl)-5-amino-4-(N-succinocarboxamide)-imidazole <=> 1-(5'-Phosphoribosyl)-5-amino-4-imidazolecarboxamide. 1-(5'-Phosphoribosyl)-5-amino-4-(N-succinocarboxamide)-imidazole <=> Fumarate + 1-(5'-Phosphoribosyl)-5-amino-4-imidazolecarboxamide (R04559, EC 4.3.2.2). Catalysed by adenylosuccinate lyase: purB (DK48_1257).
(10) 1-(5'-Phosphoribosyl)-5-amino-4-imidazolecarboxamide => 1-(5'-Phosphoribosyl)-5-formamido-4-imidazolecarboxamide. 10-Formyltetrahydrofolate + 1-(5'-Phosphoribosyl)-5-amino-4-imidazolecarboxamide <=> Tetrahydrofolate + 1-(5'-Phosphoribosyl)-5-formamido-4-imidazolecarboxamide (R04560, EC 2.1.2.3). Catalysed by phosphoribosylaminoimidazolecarboxamide formyltransferase / IMP cyclohydrolase: purH (DK48_354).
(11) 1-(5'-Phosphoribosyl)-5-formamido-4-imidazolecarboxamide <=> IMP. IMP + H2O <=> 1-(5'-Phosphoribosyl)-5-formamido-4-imidazolecarboxamide (R01127, EC 3.5.4.10). Catalysed by phosphoribosylaminoimidazolecarboxamide formyltransferase / IMP cyclohydrolase: purH.

## Adenine ribonucleotide degradation, AMP => Urate (module M00958, complete in this genome)
(1) AMP => IMP. Reaction R00181. No gene is listed for this step.
(2) IMP => Inosine. IMP + H2O <=> Inosine + Orthophosphate (R01126, EC 3.1.3.5). Catalysed by 5'/3'-nucleotidase: surE (DK48_1222).
(3) From the substrate of step 1: AMP => Adenosine. AMP + H2O <=> Adenosine + Orthophosphate (R00183, EC 3.1.3.5). Catalysed by 5'/3'-nucleotidase: surE.
(4) Adenosine => Inosine. Adenosine + H2O <=> Inosine + Ammonia (R01560, EC 3.5.4.4). Catalysed by purine-nucleoside/S-methyl-5'-thioadenosine phosphorylase / adenosine deaminase: DK48_616.
(5) Inosine <=> Hypoxanthine. Inosine + Orthophosphate <=> Hypoxanthine + alpha-D-Ribose 1-phosphate (R01863, EC 2.4.2.1). Catalysed by purine-nucleoside/S-methyl-5'-thioadenosine phosphorylase / adenosine deaminase: DK48_616.
(6) Hypoxanthine => Xanthine. Hypoxanthine + NAD+ + H2O <=> Xanthine + NADH + H+ (R01768, EC 1.17.1.4). Catalysed by xanthine dehydrogenase small subunit: xdhA (DK48_1733); xanthine dehydrogenase large subunit: xdhB (DK48_1732).
(7) Xanthine => Urate. Xanthine + NAD+ + H2O <=> Urate + NADH + H+ (R02103, EC 1.17.1.4). Catalysed by xanthine dehydrogenase small subunit: xdhA; xanthine dehydrogenase large subunit: xdhB.

## Guanine ribonucleotide biosynthesis, IMP => GDP,GTP (module M00050, complete in this genome)
(1) IMP => Xanthosine 5'-phosphate. IMP + NAD+ + H2O <=> Xanthosine 5'-phosphate + NADH + H+ (R01130, EC 1.1.1.205). Catalysed by IMP dehydrogenase: guaB (DK48_2990).
(2) Xanthosine 5'-phosphate => GMP. ATP + Xanthosine 5'-phosphate + Ammonia <=> AMP + Diphosphate + GMP (R01230, EC 6.3.5.2). Catalysed by GMP synthase (glutamine-hydrolysing): guaA (DK48_2999). Alternatively: ATP + Xanthosine 5'-phosphate + L-Glutamine + H2O <=> AMP + Diphosphate + GMP + L-Glutamate (R01231, EC 6.3.5.2). Catalysed by GMP synthase (glutamine-hydrolysing): guaA.
(3) GMP <=> GDP. ATP + GMP <=> ADP + GDP (R00332, EC 2.7.4.8). Catalysed by guanylate kinase: gmk (DK48_1630).
(4) GDP <=> GTP. ATP + GDP <=> ADP + GTP (R00330, EC 2.7.4.6). Catalysed by nucleoside-diphosphate kinase: DK48_1403.

## Adenine ribonucleotide biosynthesis, IMP => ADP,ATP (module M00049, complete in this genome)
(1) IMP => N6-(1,2-Dicarboxyethyl)-AMP. GTP + IMP + L-Aspartate <=> GDP + Orthophosphate + N6-(1,2-Dicarboxyethyl)-AMP (R01135, EC 6.3.4.4). Catalysed by adenylosuccinate synthase: purA (DK48_470).
(2) N6-(1,2-Dicarboxyethyl)-AMP => AMP. N6-(1,2-Dicarboxyethyl)-AMP <=> Fumarate + AMP (R01083, EC 4.3.2.2). Catalysed by adenylosuccinate lyase: purB.
(3) AMP <=> ADP. ATP + AMP <=> 2 ADP (R00127, EC 2.7.4.3). Catalysed by adenylate kinase: DK48_1375, DK48_909.
(4) ADP <=> ATP. ATP + NDP <=> ADP + Nucleoside triphosphate (R00331, EC 2.7.4.6). Catalysed by nucleoside-diphosphate kinase: DK48_1403.

## Deoxyribonucleotide biosynthesis, ADP/GDP/CDP/UDP => dATP/dGTP/dCTP/dUTP (module M00053, complete in this genome)
(1) ADP => dADP. dADP + Thioredoxin disulfide + H2O <=> Thioredoxin + ADP (R02017, EC 1.17.4.1). Catalysed by ribonucleoside-diphosphate reductase alpha chain: DK48_1071, DK48_2960; ribonucleoside-diphosphate reductase beta chain: DK48_2961.
(2) dADP <=> dATP. ATP + dADP <=> ADP + dATP (R01137, EC 2.7.4.6). Catalysed by nucleoside-diphosphate kinase: DK48_1403.
(3) New starting compound: GDP => dGDP. dGDP + Thioredoxin disulfide + H2O <=> GDP + Thioredoxin (R02019, EC 1.17.4.1). Catalysed by ribonucleoside-diphosphate reductase alpha chain: DK48_1071, DK48_2960; ribonucleoside-diphosphate reductase beta chain: DK48_2961.
(4) dGDP <=> dGTP. ATP + dGDP <=> ADP + dGTP (R01857, EC 2.7.4.6). Catalysed by nucleoside-diphosphate kinase: DK48_1403.
(5) New starting compound: CDP => dCDP. dCDP + Thioredoxin disulfide + H2O <=> Thioredoxin + CDP (R02024, EC 1.17.4.1). Catalysed by ribonucleoside-diphosphate reductase alpha chain: DK48_1071, DK48_2960; ribonucleoside-diphosphate reductase beta chain: DK48_2961.
(6) dCDP => dCTP. ATP + dCDP <=> ADP + dCTP (R02326, EC 2.7.4.6). Catalysed by nucleoside-diphosphate kinase: DK48_1403.
(7) New starting compound: UDP => dUDP. dUDP + Thioredoxin disulfide + H2O <=> Thioredoxin + UDP (R02018, EC 1.17.4.1). Catalysed by ribonucleoside-diphosphate reductase alpha chain: DK48_1071, DK48_2960; ribonucleoside-diphosphate reductase beta chain: DK48_2961.
(8) dUDP => dUTP. ATP + dUDP <=> ADP + dUTP (R02331, EC 2.7.4.6). Catalysed by nucleoside-diphosphate kinase: DK48_1403.

## Guanine ribonucleotide degradation, GMP => Urate (module M00959, complete in this genome)
(1) GMP => Guanosine. GMP + H2O <=> Guanosine + Orthophosphate (R01227, EC 3.1.3.5). Catalysed by 5'/3'-nucleotidase: surE.
(2) Guanosine <=> Guanine. Guanosine + Orthophosphate <=> Guanine + alpha-D-Ribose 1-phosphate (R02147, EC 2.4.2.1). Catalysed by purine-nucleoside/S-methyl-5'-thioadenosine phosphorylase / adenosine deaminase: DK48_616.
(3) Guanine => Xanthine. Guanine + H2O <=> Xanthine + Ammonia (R01676, EC 3.5.4.3). Catalysed by guanine deaminase: guaD (DK48_1728).
(4) Xanthine => Urate. Reaction R02103 (xdhA, xdhB), as in step 7 of module M00958.

## Further reactions
  5-Hydroxyisourate => 5-Hydroxy-2-oxo-4-ureido-2,5-dihydro-1H-imidazole-5-carboxylate. 5-Hydroxyisourate + H2O <=> 5-Hydroxy-2-oxo-4-ureido-2,5-dihydro-1H-imidazole-5-carboxylate (R06601, EC 3.5.2.17). Catalysed by 5-hydroxyisourate hydrolase: uraH (DK48_1587).
  (S)-Allantoin <=> Allantoate. (S)-Allantoin + H2O <=> Allantoate (R02425, EC 3.5.2.5). Catalysed by allantoinase: uraD (DK48_1735).
  D-Ribose 5-phosphate => 5-Phospho-alpha-D-ribose 1-diphosphate. ATP + D-Ribose 5-phosphate <=> AMP + 5-Phospho-alpha-D-ribose 1-diphosphate (R01049, EC 2.7.6.1). Catalysed by ribose-phosphate pyrophosphokinase: prs (DK48_613).
  1-(5'-Phosphoribosyl)-5-amino-4-imidazolecarboxamide <=> 5-Amino-4-imidazolecarboxyamide. 1-(5'-Phosphoribosyl)-5-amino-4-imidazolecarboxamide + Diphosphate <=> 5-Amino-4-imidazolecarboxyamide + 5-Phospho-alpha-D-ribose 1-diphosphate (R04378, EC 2.4.2.7). Catalysed by adenine phosphoribosyltransferase: apt (DK48_606).
  AMP => Adenine. AMP + H2O <=> Adenine + D-Ribose 5-phosphate (R00182, EC 3.2.2.4). Catalysed by AMP nucleosidase: amn (DK48_1467).
  Adenine => Hypoxanthine. Adenine + H2O <=> Hypoxanthine + Ammonia (R01244, EC 3.5.4.2). Catalysed by adenine deaminase: ade (DK48_2131).
  Hypoxanthine => IMP. IMP + Diphosphate <=> Hypoxanthine + 5-Phospho-alpha-D-ribose 1-diphosphate (R01132, EC 2.4.2.8). Catalysed by hypoxanthine phosphoribosyltransferase: hpt (DK48_198).
  dAMP <=> dADP. ATP + dAMP <=> ADP + dADP (R01547, EC 2.7.4.3). Catalysed by adenylate kinase: DK48_1375, DK48_909.
  dAMP <=> Deoxyadenosine. dAMP + H2O <=> Deoxyadenosine + Orthophosphate (R02088, EC 3.1.3.5, 3.1.3.89). Catalysed by 5'/3'-nucleotidase: surE; 5'-nucleotidase: DK48_1431.
  AMP <=> Adenine. AMP + Diphosphate <=> Adenine + 5-Phospho-alpha-D-ribose 1-diphosphate (R00190, EC 2.4.2.7). Catalysed by adenine phosphoribosyltransferase: apt.
  Adenosine <=> Adenine. Adenosine + Orthophosphate <=> Adenine + alpha-D-Ribose 1-phosphate (R01561, EC 2.4.2.1). Catalysed by purine-nucleoside/S-methyl-5'-thioadenosine phosphorylase / adenosine deaminase: DK48_616.
  Xanthine => Xanthosine 5'-phosphate. Xanthosine 5'-phosphate + Diphosphate <=> Xanthine + 5-Phospho-alpha-D-ribose 1-diphosphate (R02142, EC 2.4.2.22, 2.4.2.8). Catalysed by hypoxanthine phosphoribosyltransferase: hpt; xanthine phosphoribosyltransferase: DK48_1069.
  Xanthosine 5'-phosphate => Xanthosine. Xanthosine 5'-phosphate + H2O <=> Xanthosine + Orthophosphate (R02719, EC 3.1.3.5). Catalysed by 5'/3'-nucleotidase: surE.
  (S)-Ureidoglycine => (S)-Ureidoglycolate. (S)-Ureidoglycine + H2O <=> (S)-Ureidoglycolate + Ammonia (R05554, EC 3.5.3.26). Catalysed by (S)-ureidoglycine aminohydrolase: DK48_1736.
  (S)-Ureidoglycolate <=> Urea + Glyoxylate. (S)-Ureidoglycolate <=> Glyoxylate + Urea (R00776, EC 4.3.2.3). Catalysed by ureidoglycolate lyase: DK48_1588.
  Urea => HCO3- + Ammonia. Urea + 2 H2O <=> HCO3- + 2 Ammonia (R13420, EC 3.5.1.5). Catalysed by urease subunit alpha: ureC (DK48_1807), ureC (DK48_771); urease subunit beta: ureB1 (DK48_1808), ureB (DK48_772); urease subunit gamma: ureA1 (DK48_1810), ureA (DK48_773).
  ATP => AMP. ATP + H2O <=> AMP + Diphosphate (R00087, EC 3.6.1.9). Catalysed by nucleoside triphosphate diphosphatase: DK48_1047.
  Guanine => GMP. GMP + Diphosphate <=> Guanine + 5-Phospho-alpha-D-ribose 1-diphosphate (R01229, EC 2.4.2.22, 2.4.2.8). Catalysed by hypoxanthine phosphoribosyltransferase: hpt; xanthine phosphoribosyltransferase: DK48_1069.
  dGTP => dGMP. dGTP + H2O <=> dGMP + Diphosphate (R01855, EC 3.6.1.-). Catalysed by XTP/dITP diphosphohydrolase: rdgB (DK48_1936).
  dGMP <=> Deoxyguanosine. dGMP + H2O <=> Deoxyguanosine + Orthophosphate (R01968, EC 3.1.3.5, 3.1.3.89). Catalysed by 5'/3'-nucleotidase: surE; 5'-nucleotidase: DK48_1431.
  dGMP <=> dGDP. ATP + dGMP <=> ADP + dGDP (R02090, EC 2.7.4.8). Catalysed by guanylate kinase: gmk.
  N6-Succino-2-amino-2'-deoxyadenylate => dZMP. N6-Succino-2-amino-2'-deoxyadenylate <=> dZMP + Fumarate (R12851, EC 4.3.2.2). Catalysed by adenylosuccinate lyase: purB.
  dZMP => dZDP. dZMP + ATP <=> dZDP + ADP (R12852, EC 2.7.4.8). Catalysed by guanylate kinase: gmk.
  dZDP => dZTP. dZDP + ATP <=> dZTP + ADP (R12853, EC 2.7.4.6). Catalysed by nucleoside-diphosphate kinase: DK48_1403.
  dGTP => Deoxyguanosine. dGTP + H2O <=> Deoxyguanosine + Triphosphate (R01856, EC 3.1.5.1). Catalysed by dGTPase: dgt (DK48_1232).
  GTP => GMP. GTP + H2O <=> GMP + Diphosphate (R00426, EC 3.6.1.9). Catalysed by nucleoside triphosphate diphosphatase: DK48_1047.
  GTP => Guanosine 3'-diphosphate 5'-triphosphate. ATP + GTP <=> AMP + Guanosine 3'-diphosphate 5'-triphosphate (R00429, EC 2.7.6.5). Catalysed by GTP diphosphokinase / guanosine-3',5'-bis(diphosphate) 3'-diphosphatase: rsh (DK48_1444).
  Guanosine 3'-diphosphate 5'-triphosphate <=> Guanosine 3',5'-bis(diphosphate). Guanosine 3'-diphosphate 5'-triphosphate + H2O <=> Guanosine 3',5'-bis(diphosphate) + Orthophosphate (R03409, EC 3.6.1.11, 3.6.1.40). Catalysed by exopolyphosphatase / guanosine-5'-triphosphate,3'-diphosphate pyrophosphatase: ppx (DK48_1348), DK48_2158.
  Guanosine 3',5'-bis(diphosphate) <=> GDP. Guanosine 3',5'-bis(diphosphate) + H2O <=> GDP + Diphosphate (R00336, EC 3.1.7.2). Catalysed by GTP diphosphokinase / guanosine-3',5'-bis(diphosphate) 3'-diphosphatase: rsh.
  IDP <=> ITP. ATP + IDP <=> ADP + ITP (R00722, EC 2.7.4.6). Catalysed by nucleoside-diphosphate kinase: DK48_1403.
  ITP => IMP. ITP + H2O <=> IMP + Diphosphate (R00720, EC 3.6.1.66). Catalysed by XTP/dITP diphosphohydrolase: rdgB; nucleoside triphosphate diphosphatase: DK48_1047.
  alpha-D-Ribose 1-phosphate <=> D-Ribose 5-phosphate (R01057, EC 5.4.2.2). Catalysed by phosphoglucomutase: pgm (DK48_2049).
  XTP => Xanthosine 5'-phosphate. XTP + H2O <=> Xanthosine 5'-phosphate + Diphosphate (R02720, EC 3.6.1.66). Catalysed by XTP/dITP diphosphohydrolase: rdgB.
  dIDP <=> dITP. ATP + dIDP <=> ADP + dITP (R03530, EC 2.7.4.6). Catalysed by nucleoside-diphosphate kinase: DK48_1403.
  dITP => 2'-Deoxyinosine 5'-phosphate. dITP + H2O <=> 2'-Deoxyinosine 5'-phosphate + Diphosphate (R03531, EC 3.6.1.66). Catalysed by XTP/dITP diphosphohydrolase: rdgB.
  2',3'-Cyclic AMP => 3'-AMP. 2',3'-Cyclic AMP + H2O <=> 3'-AMP (R03537, EC 3.1.4.16). Catalysed by 2',3'-cyclic-nucleotide 2'-phosphodiesterase: DK48_435.
  3'-AMP => Adenosine. 3'-AMP + H2O <=> Adenosine + Orthophosphate (R01562, EC 3.1.3.6). Catalysed by 5'/3'-nucleotidase: surE.
  2',3'-Cyclic GMP => Guanosine 3'-phosphate. 2',3'-Cyclic GMP + H2O <=> Guanosine 3'-phosphate (R05135, EC 3.1.4.16). Catalysed by 2',3'-cyclic-nucleotide 2'-phosphodiesterase: DK48_435.
  Guanosine 3'-phosphate => Guanosine. Guanosine 3'-phosphate + H2O <=> Guanosine + Orthophosphate (R02148, EC 3.1.3.6). Catalysed by 5'/3'-nucleotidase: surE.
  Sulfate => Adenylyl sulfate. ATP + Sulfate <=> Diphosphate + Adenylyl sulfate (R00529, EC 2.7.7.4). Catalysed by bifunctional enzyme CysN/CysC: cysC (DK48_1919); sulfate adenylyltransferase subunit 2: cysD (DK48_1920).
  Adenylyl sulfate => 3'-Phosphoadenylyl sulfate. ATP + Adenylyl sulfate <=> ADP + 3'-Phosphoadenylyl sulfate (R00509, EC 2.7.1.25). Catalysed by bifunctional enzyme CysN/CysC: cysC.

## Modules complete in this genome
  De novo purine biosynthesis, PRPP + glutamine => IMP (M00048)
  Adenine ribonucleotide biosynthesis, IMP => ADP,ATP (M00049)
  Guanine ribonucleotide biosynthesis, IMP => GDP,GTP (M00050)
  Deoxyribonucleotide biosynthesis, ADP/GDP/CDP/UDP => dATP/dGTP/dCTP/dUTP (M00053)
  PRPP biosynthesis, ribose-5P => PRPP (M00005)
  Guanine ribonucleotide degradation, GMP => Urate (M00959)
  Adenine ribonucleotide degradation, AMP => Urate (M00958)
